Pyruvate metabolism in Catonella morbi
Subsystem of 43997.0 (lanl/friendlyNets), a genome-scale metabolic model of Catonella morbi. It holds 6 reactions and 8 genes.
The model file names no subsystems; reactions are grouped by the subsystem or pathway that their identifiers have in BiGG, VMH, KEGG or MetaCyc, so a group may be only a fragment of its pathway.

1. oxaloacetate carboxy-lyase (pyruvate-forming) (rxn00162_c0), EC 1.1.1.38, 1.1.1.40, 4.1.1.112
   Oxaloacetate + H+ → CO2 + Pyruvate  (cytosol)
   Genes: ESL04537.1 or ESL04536.1

2. ATP:pyruvate,water phosphotransferase (rxn00147_c0), EC 2.7.9.2
   H2O + ATP + Pyruvate → Phosphate + AMP + Phosphoenolpyruvate + 3 H+  (cytosol)
   Genes: ESL02225.1

3. ATP:pyruvate,phosphate phosphotransferase (rxn00151_c0), EC 2.7.9.1
   ATP + Phosphate + Pyruvate → PPi + AMP + Phosphoenolpyruvate + 2 H+  (cytosol)
   Genes: ESL03057.1

4. (S)-lactaldehyde:NAD+ oxidoreductase (rxn01053_c0), EC 1.2.1.-, 1.2.1.21, 1.2.1.22
   H2O + NAD + L-Lactaldehyde ⇌ NADH + 2 H+ + L-Lactate  (cytosol)
   Genes: ESL03134.1

5. (S)-Malate:NADP+ oxidoreductase(oxaloacetate-decarboxylating) (rxn00161_c0), EC 1.1.1.40
   NADP + L-Malate → NADPH + CO2 + Pyruvate  (cytosol)
   Genes: ESL02691.1

6. Acetyl-CoA:formate C-acetyltransferase (rxn00157_c0), EC 2.3.1.54
   Acetyl-CoA + Formate → CoA + Pyruvate  (cytosol)
   Genes: ESL03860.1 or ESL03861.1